Path2Models BMID000000142398: Biosynthesis of ansamycins
Organism: Chlamydia trachomatis L1/115
1 reaction and 1 gene.
The model assigns no subsystems; reactions are grouped by the KEGG pathway of their KEGG reaction, so a group may be only a fragment of its pathway. Arrows are two-way because the pipeline did not curate directions.

- sedoheptulose 7-phosphate(2-) + 1-deoxy-1-imino-D-erythrose 4-phosphate <=> 3-amino-3-deoxy-D-fructose 6-phosphate + D-ribose 5-phosphate in the intracellular. sedoheptulose-7-phosphate:D-glyceraldehyde-3-phosphate glycolaldehydetransferase (EC 2.2.1.-, 2.2.1.1), encoded by L1115_00798.